One subsystem of AGORA2 Bacteroides sp D20, a genome-scale metabolic model of Bacteroides sp D20, version 2.01: 11 reactions and 18 genes.

- 2 D-alanine + ATP -> ADP + D-Alanyl-D-alanine + proton + hydrogenphosphate in the cytosol. D-alanine--D-alanine ligase (EC 6.3.2.4), encoded by 585543.3.peg.1601. MetaNetX MNXR614.
- L-alanine + Water + Nicotinamide adenine dinucleotide -> proton + Nicotinamide adenine dinucleotide - reduced + Ammonium + Pyruvate in the cytosol. L-alanine dehydrogenase (EC 1.4.1.1), encoded by 585543.3.2968.peg.
- L-alanine <-> D-alanine in the cytosol. Alanine Racemase (EC 5.1.1.1), encoded by 585543.3.435.peg. Rhea 20252; KEGG R00401; MetaNetX MNXR95693.
- N(omega)-(L-Arginino)succinate <-> L-arginine + Fumarate in the cytosol. Argininosuccinate Lyase (EC 4.3.2.1), encoded by 585543.3.1620_26.peg or 585543.3.2211_25.peg. Rhea 24023; KEGG R01086; MetaNetX MNXR95948.
- L-aspartate + ATP + L-citrulline -> AMP + N(omega)-(L-Arginino)succinate + proton + Diphosphate in the cytosol. Argininosuccinate Synthase (EC 6.3.4.5), encoded by 585543.3.1627_23.peg. Rhea 10935; KEGG R01954; MetaNetX MNXR95949.
- L-aspartate + ATP + L-glutamine + Water -> AMP + L-asparagine + L-glutamate + proton + Diphosphate in the cytosol. Asparagine Synthase (Glutamine-Hydrolysing) (EC 6.3.5.4), encoded by 585543.3.3039_11.peg or 585543.3.3211_11.peg. Rhea 12231; KEGG R00578; MetaNetX MNXR96059.
- L-asparagine + Water -> L-aspartate + Ammonium in the cytosol. L-Asparagine Amidohydrolase / Cyanoamino Acid Metabolism / Nitrogen Metabolism Ec:3.5.1.1 Ec:3.5.1.38, encoded by 585543.3.3065_16.peg or 585543.3.612_16.peg. MetaNetX MNXR81754.
- L-aspartate + ATP + Ammonium -> AMP + L-asparagine + proton + Diphosphate in the cytosol. asparagine synthetase (EC 6.3.1.1), encoded by 585543.3.2413.peg. MetaNetX MNXR81756.
- L-aspartate + proton <-> L-alanine + Carbon dioxide in the cytosol. L-aspartate 4-carboxy-lyase (L-alanine-forming) (EC 4.1.1.12), encoded by 585543.3.892.peg.
- L-aspartate -> Fumarate + Ammonium in the cytosol. L-aspartase (EC 4.3.1.1), encoded by 585543.3.peg.1687 or 585543.3.peg.2881 or 585543.3.peg.611. Rhea 16604; KEGG R00490; MetaNetX MNXR96099.
- 2-Oxoglutarate + L-aspartate <-> L-glutamate + Oxaloacetate in the cytosol. Aspartate Transaminase (EC 2.6.1.1), encoded by 585543.3.150.peg or 585543.3.1702.peg or 585543.3.2318.peg. Rhea 21827; KEGG R00355; MetaNetX MNXR96079.

Subsystem: Alanine and aspartate metabolism